AGORA2 Helicobacter pylori Hp P 3b: Aminosugar metabolism
Organism: Helicobacter pylori Hp P 3b
10 reactions and 12 genes.
Reactions are grouped by the subsystem they have in other AGORA2 strains.

1. Phosphoacetylglucosamine Mutase, EC 5.4.2.3
   N-acetyl-D-glucosamine 6-phosphate(2-) <-> N-Acetyl-D-glucosamine 1-phosphate  (cytoplasm)
   Genes: WP_001172270.1 or AYS51_RS05730

2. UDP-N-Acetylglucosamine Diphosphorylase, EC 2.7.7.23
   N-Acetyl-D-glucosamine 1-phosphate + H+ + UTP -> Diphosphate + UDP-N-acetyl-alpha-D-glucosamine(2-)  (cytoplasm)
   Genes: 992100.3.674_5_4.peg

3. UDP-N-Acetylglucosamine 4-Epimerase, EC 5.1.3.7
   UDP-N-acetyl-alpha-D-glucosamine(2-) <-> UDP-N-acetyl-D-galactosamine(2-)  (cytoplasm)
   Genes: WP_001186102.1 or AYS51_RS03435

4. UDP-N-acetylglucosamine acyltransferase, EC 2.3.1.129
   (R)-3-Hydroxytetradecanoyl-[acyl-carrier protein] + UDP-N-acetyl-alpha-D-glucosamine(2-) <-> acyl carrier protein + UDP-3-O-(3-hydroxytetradecanoyl)-N-acetylglucosamine  (cytoplasm)
   Genes: WP_000034102.1 or AYS51_RS06745

5. UDP-N-acetylglucosamine 1-carboxyvinyltransferase (EC 2.5.1.7)
   Phosphoenolpyruvate + UDP-N-acetyl-alpha-D-glucosamine(2-) <-> phosphate + UDP-N-acetyl-3-O-(1-carboxyvinyl)-D-glucosamine  (cytoplasm)
   Genes: WP_000346475.1 or AYS51_RS03070

6. N-Acetylneuraminate 9-Phosphate Pyruvate-Lyase (Pyruvate-Phosphorylating), EC 2.5.1.57
   N-acetyl-D-mannosamine 6-phosphate(2-) + H2O + Phosphoenolpyruvate -> N-Acetylneuraminate 9-phosphate + phosphate  (cytoplasm)
   Genes: WP_000655116.1

7. N-acetylneuraminate synthase, EC 2.5.1.56, 4.1.3.19
   N-acetyl-D-mannosamine + H2O + Phosphoenolpyruvate -> N-acetylneuraminate + phosphate  (cytoplasm)
   Genes: WP_000655116.1

8. CMP Sialic Acid Synthase, EC 2.7.7.43
   N-acetylneuraminate + CTP -> CMP-N-acetyl-beta-neuraminate(2-) + Diphosphate  (cytoplasm)
   Genes: AYS51_RS01590

9. UDPglucosamine 4-epimerase
   UDP-glucosamine <-> UDP-galactosamine  (cytoplasm)
   Genes: AYS51_RS03435 or WP_001186102.1

10. Glutamine-Fructose-6-Phosphate Transaminase, EC 2.6.1.16
   D-Fructose 6-phosphate + L-glutamine -> D-Glucosamine 6-phosphate + L-glutamate  (cytoplasm)
   Genes: 992100.3.1541.peg